Path2Models BMID000000142095: Arginine and proline metabolism
Organism: Lactobacillus helveticus R0052
9 reactions and 7 genes.
The model assigns no subsystems; reactions are grouped by the KEGG pathway of their KEGG reaction, so a group may be only a fragment of its pathway. Arrows are two-way because the pipeline did not curate directions.

- H(+) + L-glutamine zwitterion + ADP + phosphate <=> NH4(+) + ATP + L-glutamate in the intracellular. L-Glutamate:ammonia ligase (ADP-forming) (EC 6.3.1.2), encoded by R0052_03675.
- H2O + L-glutamine zwitterion <=> NH4(+) + L-glutamate in the intracellular. L-Glutamine amidohydrolase (EC 1.4.1.13, 1.4.7.1, 3.5.1.2, 3.5.1.38, 4.3.3.6, 6.3.5.4, 6.3.5.5), encoded by R0052_03675.
- 2 H(+) + carbamoyl phosphate(2-) + ADP <=> CO(2) + NH4(+) + ATP in the intracellular. ATP:carbamate phosphotransferase (EC 2.7.2.2), encoded by R0052_04925.
- H(+) + L-ornithinium(1+) <=> putrescine + CO(2) in the intracellular. L-ornithine carboxy-lyase (putrescine-forming) (EC 4.1.1.17), encoded by R0052_06565.
- 3 H(+) + carbamoyl phosphate(2-) + 2 ADP + phosphate <=> CO(2) + NH4(+) + H2O + 2 ATP in the intracellular. Carbon-dioxide:ammonia ligase (ADP-forming,carbamate-phosphorylating) (EC 6.3.4.16), encoded by R0052_04925.
- H2O + L-argininium(1+) <=> NH4(+) + L-citrulline zwitterion in the intracellular. L-Arginine iminohydrolase (EC 3.5.3.15, 3.5.3.6), encoded by R0052_04915.
- H(+) + L-citrulline zwitterion + phosphate <=> L-ornithinium(1+) + carbamoyl phosphate(2-) in the intracellular. Carbamoyl-phosphate:L-ornithine carbamoyltransferase (EC 2.1.3.3), encoded by R0052_04920.
- 4 H2O + 2 L-citrulline zwitterion + 2 nitric oxide + 3 NADP(+) <=> H(+) + 4 dioxygen + 3 NADPH + 2 L-argininium(1+) in the intracellular. L-Arginine,NADPH:oxygen oxidoreductase (nitric-oxide-forming) (EC 1.14.13.165, 1.14.13.39), encoded by R0052_04915.
- H2O + a peptide <=> L-proline + a peptide in the intracellular. R00135 (EC 3.4.11.5), encoded by R0052_00565 or R0052_09630.